Exchange/demand reaction in Helicobacter pylori GAM42Ai
Subsystem of AGORA2 Helicobacter pylori GAM42Ai, a genome-scale metabolic model of Helicobacter pylori GAM42Ai, version 2.01. It holds 125 reactions and 104 genes.
Reactions are grouped by the subsystem they have in other AGORA2 strains.

- ATP + H2O => ADP + H+ + phosphate in the cytoplasm. Demand for ATP, Cytosolic, no gene assigned. MetaNetX MNXR892.
- => DNA replication in the cytoplasm. DNA replication, encoded by (WP_001930014.1 or HMPREF1424_RS03895) and unknown gene and HMPREF1424_RS08985 and HMPREF1424_RS08465 and unknown gene and HMPREF1424_RS02980 and (WP_001928865.1 or HMPREF1424_RS09360) and unknown genes and (HMPREF1424_RS09505 or WP_000482439.1) and HMPREF1424_RS05385 and HMPREF1424_RS02635 and (HMPREF1424_RS05895 or WP_001961309.1 or HMPREF1424_RS07350 or HMPREF1424_RS07345) and unknown genes and (WP_001930228.1 or HMPREF1424_RS06875) and unknown gene and HMPREF1424_RS09355 and unknown genes.
- => Protein biosynthesis in the cytoplasm. Protein biosynthesis, encoded by (HMPREF1424_RS10005 or WP_025449024.1) and HMPREF1424_RS09500 and HMPREF1424_RS09415 and HMPREF1424_RS09810 and HMPREF1424_RS09060 and HMPREF1424_RS09855 and unknown gene and HMPREF1424_RS09865 and HMPREF1424_RS07245 and HMPREF1424_RS09765 and HMPREF1424_RS09825 and HMPREF1424_RS09795 and HMPREF1424_RS07990 and HMPREF1424_RS09800 and HMPREF1424_RS03540 and HMPREF1424_RS09065 and HMPREF1424_RS09740 and HMPREF1424_RS04210 and HMPREF1424_RS09875 and HMPREF1424_RS08475 and HMPREF1424_RS09840 and HMPREF1424_RS09140 and HMPREF1424_RS09550 and HMPREF1424_RS06960 and HMPREF1424_RS08090 and HMPREF1424_RS08915 and HMPREF1424_RS02375 and HMPREF1424_RS05725 and HMPREF1424_RS03330 and HMPREF1424_RS09760 and HMPREF1424_RS09860 and HMPREF1424_RS06055 and HMPREF1424_RS09830 and HMPREF1424_RS04510 and HMPREF1424_RS09850 and HMPREF1424_RS09805 and HMPREF1424_RS08910 and HMPREF1424_RS06585 and HMPREF1424_RS05115 and HMPREF1424_RS03575 and HMPREF1424_RS09870 and HMPREF1424_RS06570 and HMPREF1424_RS09820 and HMPREF1424_RS04830 and HMPREF1424_RS09835 and HMPREF1424_RS08270 and HMPREF1424_RS09815 and HMPREF1424_RS06950 and HMPREF1424_RS08880 and HMPREF1424_RS04180 and HMPREF1424_RS08905 and HMPREF1424_RS06060 and HMPREF1424_RS04575 and HMPREF1424_RS09755 and (WP_001929597.1 or HMPREF1424_RS05345) and HMPREF1424_RS03045 and HMPREF1424_RS09510 and HMPREF1424_RS09750 and HMPREF1424_RS06515 and HMPREF1424_RS09880 and unknown gene and HMPREF1424_RS03280 and unknown gene and HMPREF1424_RS09790 and HMPREF1424_RS06665 and HMPREF1424_RS08675 and HMPREF1424_RS06090 and HMPREF1424_RS04200 and HMPREF1424_RS09845 and HMPREF1424_RS08925 and HMPREF1424_RS09785 and HMPREF1424_RS07985 and HMPREF1424_RS07505 and HMPREF1424_RS02880 and HMPREF1424_RS06965 and HMPREF1424_RS09315 and HMPREF1424_RS08930.
- => RNA transcription in the cytoplasm. RNA transcription, encoded by HMPREF1424_RS08595 and HMPREF1424_RS06685 and HMPREF1424_RS08920 and HMPREF1424_RS09745 and (WP_025448939.1 or HMPREF1424_RS06035) and unknown gene and HMPREF1424_RS02710 and unknown gene and HMPREF1424_RS04185 and HMPREF1424_RS08920 and unknown gene and (WP_001929811.1 or HMPREF1424_RS03040) and unknown gene.
Boundary reactions, cytoplasm, leaves the system: 4-Hydroxy-benzyl alcohol; 5-deoxyribose; 5-Methylthio-D-ribose; S-Adenosyl-4-methylthio-2-oxobutanoate; Sodium; Biotin; 5-Deoxyadenosine; L-homocysteine; KDO(2)-lipid IV(A) with laurate.
Boundary reactions, cytoplasm, both ways: 4,5-dihydroxy-2,3-pentanedione; Produced biomass; Sulfur.
Boundary reactions, extracellular, both ways: 7-Aminoclonazepam; chenodeoxycholate; Acetate; Acetoacetate; Adenosylcobalamin; 2-Oxoglutarate; L-alanine; L-alanyl-L-aspartate; L-alanyl-L-glutamine; L-alanyl-L-glutamate; L-alanylglycine; L-alanyl-L-histidine; L-alanyl-L-leucine; L-alanyl-L-threonine; 7-Amino Nitrozepam; L-arginine; L-asparagine; L-aspartate; Biotin; Butyrate; benzoate; Benzamide; calcium(2+); L-cysteinylglycine; Chloramphenicol; Cholate; Chloride; Carbon dioxide; Co2+; Cu2+; L-cysteine; Clonazepam; deoxycholic acid; glycochenodeoxycholate; Fe2+; Fe3+; Folate; Fumarate; D-Galactose; glycocholate; D-glucose; D-gluconate; L-glutamine; L-glutamate; Glycine; Glycyl-L-asparagine; Glycyl-L-aspartate; glycine betaine; Glycerol; Gly-Cys; Glycyl-L-glutamine; Glycyl-L-glutamate; Glycylleucine; Glycyl-L-methionine; Glycylphenylalanine; Glycylproline; Glycyl-L-tyrosine; proton; Water; Hydrogen sulfide; L-histidine; Hypoxanthine; L-isoleucine; potassium; L-lactate; L-leucine; L-lysine; L-malate; D-Methionine; L-methionine; L-methionyl-L-alanine; L-methionine-R-sulfoxide; L-Methionine Sulfoxide; magnesium; Mn2+; Menaquinone 8; Sodium; Nicotinamide; Nitrosochloramphenicol; Ammonium; nickel; Nitrite; Nitrazepam, Benzalin, Neozepam; O2; L-phenylalanine; Protoheme; hydrogenphosphate; Pimelate; (R)-Pantothenate; Diphosphate; L-proline; Putrescine; Pyridoxal; Pyridoxine; Pyruvate; Riboflavin; L-serine; sulfate; Spermidine; Succinate; Taurine; taurocholate; taurochenodeoxycholate; Taurodeoxycholic acid; Thiamin; Thymidine; Urea; L-valine; Zinc.